Vitamin B6 metabolism in Hoylesella buccalis ATCC 35310
Subsystem of 679190.3 (emmamglass/bacterialvaginosis_interactions), a genome-scale metabolic model of Hoylesella buccalis ATCC 35310. It holds 7 reactions and 4 genes.
The model file names no subsystems; reactions are grouped by the subsystem or pathway that their identifiers have in BiGG, VMH, KEGG or MetaCyc, so a group may be only a fragment of its pathway.
Gene identifiers with a prefix, such as peo:AS203_06865, appear to be sequence matches in KEGG and can belong to other species.

1. O-Phospho-4-hydroxy-L-threonine:2-oxoglutarate aminotransferase (rxn03445_c), EC 2.6.1.52
   4-(Phosphonooxy)-threonine + 2-Oxoglutarate ⇌ 2-Oxo-3-hydroxy-4-phosphobutanoate + L-Glutamate  (cytosol)
   Genes: peo:AS203_06865

2. 4-phospho-D-erythronate:NAD+ 2-oxidoreductase (rxn02939_c), EC 1.1.1.290
   4-Phosphoerythronate + NAD ⇌ 2-Oxo-3-hydroxy-4-phosphobutanoate + NADH + H+  (cytosol)

3. NAD-dependent threonine 4-phosphate dehydrogenase (rxn03951_c), EC 1.1.1.262
   NAD + 4-(Phosphonooxy)-threonine ⇌ 2-Amino-3-oxo-4-phosphonooxybutyrate + NADH + H+  (cytosol)
   Genes: rhj:HZY79_12550 or pdt:Prede_0874

4. rxn05116 (rxn05116_c)
   H+ + 2-Amino-3-oxo-4-phosphonooxybutyrate → 3-Amino-2-oxopropyl phosphate + CO2  (cytosol)
   Genes: rhj:HZY79_12550 or pdt:Prede_0874

5. pyridoxine 5'-phosphate synthase (rxn04070_c), EC 2.6.99.2
   1-deoxy-D-xylulose5-phosphate + 3-Amino-2-oxopropyl phosphate → Pyridoxine phosphate + 2 H2O + Phosphate + H+  (cytosol)
   Genes: tid:Thein_1494

6. Atp:Pyridoxine 5'-Phosphotransferase (rxn01396_c), EC 2.7.1.-, 2.7.1.35
   ATP + Pyridoxol ⇌ ADP + H+ + Pyridoxine phosphate  (cytosol)

7. D-erythrose 4-phosphate:NAD+ oxidoreductase (rxn01331_c), EC 1.2.1.72
   H2O + NAD + D-Erythrose4-phosphate ⇌ 4-Phosphoerythronate + NADH + 2 H+  (cytosol)